1-butanol autotrophic biosynthesis (engineered) in Amedibacillus dolichus DSM 3991
Subsystem of Generated by homology with MetaCyc database (JunGeng/Microbiota-D3), a genome-scale metabolic model of Amedibacillus dolichus DSM 3991. It holds 4 reactions and 5 genes.

reaction | equation | compartment | EC | gene rule | PMID
2,3-bisphosphoglycerate-independent phosphoglycerate mutase;2,3-bisphosphoglycerate-dependent phosphoglycerate mutase;cofactor-independent phosphoglycerate mutase | 2-phospho-D-glycerate ⇌ 3-phospho-D-glycerate | system | 5.4.2.12 | EUBDOL_RS02520 [WP_004798158.1] or gpmI [WP_004798997.1] | -
phosphoglycerate kinase;3-phosphoglycerate kinase | ATP + 3-phospho-D-glycerate ⇌ ADP + 3-phospho-D-glyceroyl-phosphate | system | 2.7.2.3 | EUBDOL_RS09580 [WP_004800748.1] | -
enolase;phosphoglycerate enolase;phosphopyruvate hydratase | 2-phospho-D-glycerate ⇌ phosphoenolpyruvate + H2O | system | 4.2.1.11 | eno [WP_004800932.1] | -
pyruvate kinase | ADP + phosphoenolpyruvate + H+ → ATP + pyruvate | system | 2.7.1.40 | pyk [WP_004797893.1] | -

Genes: EUBDOL_RS02520, gpmI, eno, EUBDOL_RS09580, pyk